blankName (saracardoso/Metabolic_Models): Transport reactions (part 13 of 21)
Organism: Homo sapiens
4034 reactions and 586 genes.

reaction | equation | compartment | EC | gene rule | PMID
MAR00768 | glucosylceramide pool [cytosol] => glucosylceramide pool [endoplasmic reticulum] | several | - | CERT1 | 10856719
MAR00771 | SM pool [cytosol] => SM pool [endoplasmic reticulum] | several | - | - | - Closed in the default model.
MAR00966 | 5(S)-HETE [cytosol] => 5(S)-HETE [endoplasmic reticulum] | several | - | - | - Closed in the default model.
MAR01143 | 5-oxo-6-trans-LTB4 [cytosol] <=> 5-oxo-6-trans-LTB4 [endoplasmic reticulum] | several | - | - | -
MAR01189 | 5-oxo-(6E)-12-epi-LTB4 [cytosol] <=> 5-oxo-(6E)-12-epi-LTB4 [endoplasmic reticulum] | several | - | - | -
MAR01240 | 10,11-dihydro-20-trihydroxy-LTB4 [endoplasmic reticulum] => 10,11-dihydro-20-trihydroxy-LTB4 [cytosol] | several | - | - | - Closed in the default model.
MAR01252 | 20-CoA-20-oxo-LTB4 [cytosol] => 20-CoA-20-oxo-LTB4 [endoplasmic reticulum] | several | - | - | - Closed in the default model.
MAR01269 | 10,11-dihydro-LTB4-CoA [cytosol] => 10,11-dihydro-LTB4-CoA [endoplasmic reticulum] | several | - | - | - Closed in the default model.
MAR01392 | 2 H+ [cytosol] + prostaglandin G1 [cytosol] => H2O [endoplasmic reticulum] + prostaglandin H1 [cytosol] | several | 1.14.99.1 | PTGS2 or PTGS1 | - Closed in the default model.
MAR01937 | pregnenolone [cytosol] => pregnenolone [endoplasmic reticulum] | several | - | - | - Closed in the default model.
MAR01998 | cortisol [cytosol] => cortisol [endoplasmic reticulum] | several | - | - | - Closed in the default model.
MAR02039 | estrone [cytosol] <=> estrone [endoplasmic reticulum] | several | - | - | -
MAR02066 | estrone-2,3-quinone [cytosol] => estrone-2,3-quinone [endoplasmic reticulum] | several | - | - | - Closed in the default model.
MAR02081 | estrone-3,4-quinone [cytosol] => estrone-3,4-quinone [endoplasmic reticulum] | several | - | - | - Closed in the default model.
MAR02092 | 17beta-estradiol-3,4-quinone [cytosol] => 17beta-estradiol-3,4-quinone [endoplasmic reticulum] | several | - | - | - Closed in the default model.
MAR02103 | 17beta-estradiol-2,3-quinone [cytosol] => 17beta-estradiol-2,3-quinone [endoplasmic reticulum] | several | - | - | - Closed in the default model.
MAR02554 | leukotriene B5 [cytosol] <=> leukotriene B5 [endoplasmic reticulum] | several | - | - | -
MAR03953 | 6-phospho-D-gluconate [cytosol] => 6-phospho-D-gluconate [endoplasmic reticulum] | several | - | - | - Closed in the default model.
MAR04846 | AMP [cytosol] + ATP [endoplasmic reticulum] <=> AMP [endoplasmic reticulum] + ATP [cytosol] | several | - | - | 14598172, 18406340, 9759482
MAR04856 | glucose-6-phosphate [cytosol] <=> glucose-6-phosphate [endoplasmic reticulum] | several | - | GPI or SLC37A4 | 11879177, 12062448
MAR04876 | ribose-5-phosphate [cytosol] <=> ribose-5-phosphate [endoplasmic reticulum] | several | - | - | -
MAR04877 | ribulose-5-phosphate [cytosol] => ribulose-5-phosphate [endoplasmic reticulum] | several | - | - | 16756494 Closed in the default model.
MAR04878 | UDP-glucose [cytosol] => UDP-glucose [endoplasmic reticulum] | several | - | - | 7050120 Closed in the default model.
MAR04883 | H2O [cytosol] => H2O [endoplasmic reticulum] | several | - | - | 3888072, 4684694 Closed in the default model.
MAR04894 | O2 [cytosol] <=> O2 [endoplasmic reticulum] | several | - | - | -
MAR04906 | ADP [endoplasmic reticulum] + ATP [cytosol] => ADP [cytosol] + ATP [endoplasmic reticulum] | several | - | NME1-NME2 or NME3 or NME4 or NME5 or NME7 or AK9 or NME6 or NME1 or NME2 | 1459, 18406340, 8132483, 14598172
MAR04913 | CoA [cytosol] <=> CoA [endoplasmic reticulum] | several | - | - | 14598172
MAR04917 | CO2 [cytosol] <=> CO2 [endoplasmic reticulum] | several | - | - | 3888072, 911815
MAR04941 | CMP [cytosol] <=> CMP [endoplasmic reticulum] | several | - | - | 7325681
MAR05012 | N-acetyl-D-mannosamine [endoplasmic reticulum] => N-acetyl-D-mannosamine [extracellular] | several | - | - | - Closed in the default model.
MAR05205 | apoA1 [cytosol] => apoA1 [endoplasmic reticulum] | several | - | - | 12006608 Closed in the default model.
MAR05245 | VLDL [endoplasmic reticulum] => VLDL [extracellular] | several | - | - | - Closed in the default model.
MAR00006 | VLDL => 10385 TAG-VLDL pool + VLDL remnant | extracellular | 3.1.1.34, 3.1.1.23 | MGLL or ABHD12 or SDC1 or HSPG2 or ABHD6 or LPL or GPIHBP1 | - Closed in the default model.
MAR00007 | H2O + TAG-VLDL pool => 1,2-diacylglycerol-VLDL pool + fatty acid-VLDL pool | extracellular | 3.1.1.34 | LPL | - Closed in the default model.
MAR00008 | 1,2-diacylglycerol-VLDL pool + H2O => 1-acylglycerol-VLDL pool + fatty acid-VLDL pool | extracellular | 3.1.1.34 | LPL | - Closed in the default model.
MAR00009 | 1-acylglycerol-VLDL pool [extracellular] => 1-acylglycerol-VLDL pool [cytosol] | several | - | - | - Closed in the default model.
MAR01728: Triacylglycerol Transport | TAG-VLDL pool [extracellular] => TAG-VLDL pool [cytosol] | several | 3.1.6.2 | - | - Closed in the default model.
MAR07441: Export of Triglyceride | TAG-VLDL pool [cytosol] => TAG-VLDL pool [extracellular] | several | - | - | - Closed in the default model.
MAR10041: TAG-VLDL pool transport (Cytosol to Endoplasmic reticulum) | TAG-VLDL pool [cytosol] => TAG-VLDL pool [endoplasmic reticulum] | several | - | - | - Closed in the default model.
MAR05241 | VLDL remnant [extracellular] => VLDL remnant [lysosome] | several | - | LDLR | -
MAR05342 | H+ [cytosol] + Pi [cytosol] => H+ [endoplasmic reticulum] + Pi [endoplasmic reticulum] | several | - | SLC17A7 or SLC17A3 | 8691743 Closed in the default model.
MAR05347 | PPi [cytosol] => PPi [endoplasmic reticulum] | several | - | - | 3031070, 6253473 Closed in the default model.
MAR05354 | CDP-choline [cytosol] => CDP-choline [endoplasmic reticulum] | several | - | - | - Closed in the default model.
MAR06386 | glucose-6-phosphate [cytosol] + Pi [endoplasmic reticulum] => glucose-6-phosphate [endoplasmic reticulum] + Pi [cytosol] | several | - | SLC37A4 | 12811562
MAR06387 | Na+ [cytosol] + Pi [cytosol] => Na+ [endoplasmic reticulum] + Pi [endoplasmic reticulum] | several | - | - | 17466261 Closed in the default model.
MAR06388 | Pi [endoplasmic reticulum] + PPi [cytosol] <=> Pi [cytosol] + PPi [endoplasmic reticulum] | several | - | - | 8691743
MAR06425 | alpha-tocotrienol [cytosol] => alpha-tocotrienol [endoplasmic reticulum] | several | - | - | - Closed in the default model.
MAR06430 | 13-carboxy-alpha-tocotrienol [endoplasmic reticulum] => 13-carboxy-alpha-tocotrienol [cytosol] | several | - | - | - Closed in the default model.
MAR06431 | 13-carboxy-alpha-tocotrienol [cytosol] => 13-carboxy-alpha-tocotrienol [mitochondria] | several | - | - | -
MAR06445 | 13-carboxy-gamma-tocotrienol [endoplasmic reticulum] => 13-carboxy-gamma-tocotrienol [cytosol] | several | - | - | - Closed in the default model.
MAR06446 | 13-carboxy-gamma-tocotrienol [cytosol] => 13-carboxy-gamma-tocotrienol [mitochondria] | several | - | - | -
MAR06463 | gamma-tocopherol [cytosol] => gamma-tocopherol [endoplasmic reticulum] | several | - | - | - Closed in the default model.
MAR06468 | 13-carboxy-gamma-tocopherol [cytosol] => 13-carboxy-gamma-tocopherol [endoplasmic reticulum] | several | - | - | - Closed in the default model.
MAR06475 | alpha-tocopherol [cytosol] => alpha-tocopherol [endoplasmic reticulum] | several | - | - | - Closed in the default model.
MAR06480 | 13-carboxy-alpha-tocopherol [endoplasmic reticulum] => 13-carboxy-alpha-tocopherol [cytosol] | several | - | - | - Closed in the default model.
MAR06481 | 13-carboxy-alpha-tocopherol [cytosol] => 13-carboxy-alpha-tocopherol [mitochondria] | several | - | - | -
MAR07257 | dolichyl-phosphate [endoplasmic reticulum] => dolichyl-phosphate [cytosol] | several | - | - | -
MAR07262 | dolichol [cytosol] <=> dolichol [endoplasmic reticulum] | several | - | - | -
MAR07272 | dolichyl-phosphate-D-mannose [cytosol] => dolichyl-phosphate-D-mannose [endoplasmic reticulum] | several | - | - | -
MAR07273 | G00006 [cytosol] => G00006 [endoplasmic reticulum] | several | - | - | -
MAR07766 | SAM [cytosol] => SAM [endoplasmic reticulum] | several | - | - | - Closed in the default model.
MAR07768 | SAH [cytosol] => SAH [endoplasmic reticulum] | several | - | - | - Closed in the default model.
MAR07772 | NAD+ [endoplasmic reticulum] => NAD+ [cytosol] | several | - | - | - Closed in the default model.
MAR07776 | NADH [cytosol] => NADH [endoplasmic reticulum] | several | - | - | - Closed in the default model.
MAR07778 | NADP+ [endoplasmic reticulum] => NADP+ [cytosol] | several | - | - | - Closed in the default model.
MAR07780 | NADPH [cytosol] => NADPH [endoplasmic reticulum] | several | - | - | - Closed in the default model.
MAR07789 | FADH2 [cytosol] => FADH2 [endoplasmic reticulum] | several | - | - | -
MAR07791 | FAD [endoplasmic reticulum] => FAD [cytosol] | several | - | - | -
MAR07929 | 11-deoxycortisol [cytosol] <=> 11-deoxycortisol [endoplasmic reticulum] | several | - | - | -
MAR07933 | 11-deoxycorticosterone [cytosol] => 11-deoxycorticosterone [endoplasmic reticulum] | several | - | - | - Closed in the default model.
MAR07947 | pregnenolone sulfate [cytosol] => pregnenolone sulfate [endoplasmic reticulum] | several | - | - | - Closed in the default model.
MAR07953 | dehydroepiandrosterone [cytosol] <=> dehydroepiandrosterone [endoplasmic reticulum] | several | - | - | -
MAR07956 | testosterone [cytosol] <=> testosterone [endoplasmic reticulum] | several | - | - | -
MAR07960 | 6beta-hydroxytestosterone [cytosol] => 6beta-hydroxytestosterone [endoplasmic reticulum] | several | - | - | - Closed in the default model.
MAR07963 | estrone-glucuronide [cytosol] <=> estrone-glucuronide [endoplasmic reticulum] | several | - | - | -
MAR07966 | androsterone-glucuronide [cytosol] <=> androsterone-glucuronide [endoplasmic reticulum] | several | - | - | -
MAR07969 | estradiol-17beta [cytosol] => estradiol-17beta [endoplasmic reticulum] | several | - | - | - Closed in the default model.
MAR07981 | etiocholan-3alpha-ol-17-one 3-glucuronide [cytosol] <=> etiocholan-3alpha-ol-17-one 3-glucuronide [endoplasmic reticulum] | several | - | - | -
MAR07983 | estriol [cytosol] <=> estriol [endoplasmic reticulum] | several | - | - | -
MAR07985 | 16-glucuronide-estriol [cytosol] <=> 16-glucuronide-estriol [endoplasmic reticulum] | several | - | - | -
MAR07988 | 5-alpha-dihydrotestosterone [cytosol] => 5-alpha-dihydrotestosterone [endoplasmic reticulum] | several | - | - | - Closed in the default model.
MAR07989 | 5alpha-dihydrotestosterone-glucuronide [cytosol] <=> 5alpha-dihydrotestosterone-glucuronide [endoplasmic reticulum] | several | - | - | -
MAR08030 | N6,N6,N6-trimethyl-L-lysine [endoplasmic reticulum] => N6,N6,N6-trimethyl-L-lysine [cytosol] | several | - | - | -
MAR10405: Transport of N6, N6, N6-Trimethyl-L-Lysine, Diffusion | N6,N6,N6-trimethyl-L-lysine [cytosol] <=> N6,N6,N6-trimethyl-L-lysine [extracellular] | several | - | - | -
MAR08058 | ebastine [cytosol] => ebastine [endoplasmic reticulum] | several | - | - | - Closed in the default model.
MAR08060 | hydroxylated-ebastine [cytosol] => hydroxylated-ebastine [endoplasmic reticulum] | several | - | - | - Closed in the default model.
MAR08234 | sphingosine-1-phosphate [cytosol] <=> sphingosine-1-phosphate [endoplasmic reticulum] | several | - | - | -
MAR08236 | sphingosine [cytosol] => sphingosine [endoplasmic reticulum] | several | - | - | - Closed in the default model.
MAR08239 | sphinganine-1-phosphate [cytosol] => sphinganine-1-phosphate [endoplasmic reticulum] | several | - | - | - Closed in the default model.
MAR08347 | L-gulono-1,4-lactone [cytosol] => L-gulono-1,4-lactone [endoplasmic reticulum] | several | - | - | - Closed in the default model.
MAR08350 | D-glucurono-6,3-lactone [cytosol] => D-glucurono-6,3-lactone [endoplasmic reticulum] | several | - | - | - Closed in the default model.
MAR08351 | L-gulonate [endoplasmic reticulum] => L-gulonate [cytosol] | several | - | - | -
MAR08358 | acetaldehyde [cytosol] <=> acetaldehyde [endoplasmic reticulum] | several | - | - | -
MAR08382 | glucosaminyl-acylphosphatidylinositol [cytosol] => glucosaminyl-acylphosphatidylinositol [endoplasmic reticulum] | several | - | - | -
MAR08594 | androsterone [cytosol] <=> androsterone [endoplasmic reticulum] | several | - | - | -
MAR08715 | retinoyl-glucuronide [endoplasmic reticulum] => retinoyl-glucuronide [cytosol] | several | - | - | -
MAR08714 | retinoyl-glucuronide [cytosol] => retinoyl-glucuronide [extracellular] | several | - | - | -
MAR08716 | 13-cis-retinoate [cytosol] => 13-cis-retinoate [endoplasmic reticulum] | several | - | - | - Closed in the default model.
MAR08719 | 13-cis-retinoyl-glucuronide [endoplasmic reticulum] => 13-cis-retinoyl-glucuronide [cytosol] | several | - | - | - Closed in the default model.
MAR08718 | 13-cis-retinoyl-glucuronide [cytosol] => 13-cis-retinoyl-glucuronide [extracellular] | several | - | - | -
MAR08851 | testosterone glucuronide [cytosol] <=> testosterone glucuronide [endoplasmic reticulum] | several | - | - | -
MAR08855 | thromboxane A2 [cytosol] => thromboxane A2 [endoplasmic reticulum] | several | - | - | - Closed in the default model.
MAR08906 | 4-hydroxy-17beta-estradiol [cytosol] => 4-hydroxy-17beta-estradiol [endoplasmic reticulum] | several | - | - | - Closed in the default model.
MAR08919 | mannose [endoplasmic reticulum] => mannose [cytosol] | several | - | - | -
MAR09625 | 1,2-diacylglycerol-LD-PE pool [endoplasmic reticulum] => 1,2-diacylglycerol-LD-PE pool [cytosol] | several | - | - | -
MAR09626 | sulfate [endoplasmic reticulum] => sulfate [cytosol] | several | - | - | - Closed in the default model.
MAR09627 | LacCer pool [endoplasmic reticulum] <=> LacCer pool [cytosol] | several | - | - | -
MAR09640 | LacCer pool [cytosol] <=> LacCer pool [extracellular] | several | - | - | -
MAR08202 | LacCer pool [cytosol] <=> LacCer pool [lysosome] | several | - | - | -
MAR08145 | LacCer pool [cytosol] <=> LacCer pool [Golgi apparatus] | several | - | - | -
MAR09628 | GSSG [endoplasmic reticulum] <=> GSSG [cytosol] | several | - | - | -
MAR11312: Oxidized Glutathione Irreversible Active Transport (Rbc) | ATP [cytosol] + GSSG [cytosol] + H2O [cytosol] => ADP [cytosol] + GSSG [extracellular] + H+ [cytosol] + Pi [cytosol] | several | - | - | 21749716
MAR09629 | gpi_sig [endoplasmic reticulum] <=> gpi_sig [cytosol] | several | - | - | -
MAR09635 | gpi_sig [cytosol] <=> gpi_sig [extracellular] | several | - | - | -
MAR09630 | m3gacpail_prot heparan sulfate [endoplasmic reticulum] <=> m3gacpail_prot heparan sulfate [cytosol] | several | - | - | -
MAR09658 | m3gacpail_prot heparan sulfate [cytosol] <=> m3gacpail_prot heparan sulfate [extracellular] | several | - | - | -
MAR09631 | mem2emgacpail_prot heparan sulfate [endoplasmic reticulum] <=> mem2emgacpail_prot heparan sulfate [cytosol] | several | - | - | -
MAR09663 | mem2emgacpail_prot heparan sulfate [cytosol] <=> mem2emgacpail_prot heparan sulfate [extracellular] | several | - | - | -
MAR09632 | dem2emgacpail_prot heparan sulfate [endoplasmic reticulum] <=> dem2emgacpail_prot heparan sulfate [cytosol] | several | - | - | -
MAR09654 | dem2emgacpail_prot heparan sulfate [cytosol] <=> dem2emgacpail_prot heparan sulfate [extracellular] | several | - | - | -
MAR09633 | dgpi_prot heparan sulfate [endoplasmic reticulum] <=> dgpi_prot heparan sulfate [cytosol] | several | - | - | -
MAR09653 | dgpi_prot heparan sulfate [cytosol] <=> dgpi_prot heparan sulfate [extracellular] | several | - | - | -
MAR09634 | ethanolamine-phosphate [endoplasmic reticulum] <=> ethanolamine-phosphate [cytosol] | several | - | - | -
MAR09827: Transport of Ethanolamine Phosphate | ethanolamine-phosphate [extracellular] <=> ethanolamine-phosphate [cytosol] | several | - | - | -
MAR09716 | deoxycholoyl-CoA [endoplasmic reticulum] => deoxycholoyl-CoA [cytosol] | several | - | - | - Closed in the default model.
MAR09724 | phosphatidate-LD-PC pool [endoplasmic reticulum] => phosphatidate-LD-PC pool [cytosol] | several | - | - | - Closed in the default model.
MAR09732 | glycophosphatidylinositol-(GPI)-anchored-protein-precursor [endoplasmic reticulum] <=> glycophosphatidylinositol-(GPI)-anchored-protein-precursor [cytosol] | several | - | - | -
MAR09731 | glycophosphatidylinositol-(GPI)-anchored-protein-precursor [cytosol] <=> glycophosphatidylinositol-(GPI)-anchored-protein-precursor [extracellular] | several | - | - | -
MAR00038: 10-Formyltetrahydrofolate Mitochondrial Transport via Diffusion | 10-formyl-THF [cytosol] => 10-formyl-THF [mitochondria] | several | - | - | 11375437 Closed in the default model.
MAR00052: 5-Hydroxy-L-Tryptophan Secretion via Secretory Vesicle (ATP Driven) | 5-hydroxy-L-tryptophan [cytosol] + ATP [cytosol] + H2O [cytosol] => 5-hydroxy-L-tryptophan [extracellular] + ADP [cytosol] + H+ [cytosol] + Pi [cytosol] | several | 1.13.11.52 | SLC18A1 or SLC18A2 | 12827358, 15383652 Closed in the default model.
MAR00054: Cholesterol Precursor Intracellular Transport | provitamin D3 [endoplasmic reticulum] => provitamin D3 [cytosol] | several | - | - | - Closed in the default model.
MAR09988: Transport of Cholesta-5, 7-Dien-3Beta-Ol, Active Transport | ATP [cytosol] + H2O [cytosol] + provitamin D3 [cytosol] => ADP [cytosol] + H+ [cytosol] + Pi [cytosol] + provitamin D3 [extracellular] | several | 3.1.1.4 | - | - Closed in the default model.
MAR09989: Transport of Cholesta-5, 7-Dien-3Beta-Ol, Diffusion | provitamin D3 [cytosol] <=> provitamin D3 [extracellular] | several | 3.1.1.4 | - | -
MAR00057: Acetyl Coenzyme A Transport | acetyl-CoA [cytosol] <=> acetyl-CoA [endoplasmic reticulum] | several | - | SLC33A1 | -
MAR00063: Fatty Acid Intracellular Transport | (7Z,10Z,13Z,16Z)-docosatetraenoyl-CoA [cytosol] <=> (7Z,10Z,13Z,16Z)-docosatetraenoyl-CoA [peroxisome] | several | - | - | -
MAR00065: Adrenaline Secretion via Secretory Vesicle (ATP Driven) | adrenaline [cytosol] + ATP [cytosol] + H2O [cytosol] => ADP [cytosol] + adrenaline [extracellular] + H+ [cytosol] + Pi [cytosol] | several | - | SLC18A1 or SLC18A2 | 12827358, 15383652 Closed in the default model.
MAR00080: V-Type ATPase, H+ Transporting, Lysosomal | ATP [cytosol] + H2O [cytosol] => ADP [cytosol] + H+ [lysosome] + Pi [cytosol] | several | 3.6.3.14 | ((ATP6V0A4 and ATP6V0E1 and ATP6V0B and ATP6V0D2 and ATP6V0C) or (ATP6V0E1 and ATP6V0B and ATP6V0D2 and ATP6V0A2 and ATP6V0C) or (ATP6V0A4 and ATP6V0E1 and ATP6V0B and ATP6V0D1 and ATP6V0C) or (ATP6V0A1 and ATP6V0E1 and ATP6V0B and ATP6V0D2 and ATP6V0C) or (ATP6V0A1 and ATP6V0E1 and ATP6V0B and ATP6V0D1 and ATP6V0C) or (TCIRG1 and ATP6V0E1 and ATP6V0B and ATP6V0D1 and ATP6V0C) or (ATP6V0E1 and ATP6V0B and ATP6V0D1 and ATP6V0A2 and ATP6V0C) or (TCIRG1 and ATP6V0E1 and ATP6V0B and ATP6V0D2 and ATP6V0C)) and ((ATP6V1H and ATP6V1D and ATP6V1A and ATP6V1F and ATP6V1G1 and ATP6V1B2 and ATP6V1C1 and ATP6V1E2) or (ATP6V1H and ATP6V1D and ATP6V1A and ATP6V1B1 and ATP6V1F and ATP6V1G1 and ATP6V1C1 and ATP6V1E2) or (ATP6V1H and ATP6V1D and ATP6V1A and ATP6V1F and ATP6V1G1 and ATP6V1C2 and ATP6V1B2 and ATP6V1E2) or (ATP6V1H and ATP6V1D and ATP6V1A and ATP6V1F and ATP6V1E1 and ATP6V1G1 and ATP6V1B2 and ATP6V1C1) or (ATP6V1H and ATP6V1D and ATP6V1A and ATP6V1B1 and ATP6V1F and ATP6V1E1 and ATP6V1G1 and ATP6V1C1) or (ATP6V1H and ATP6V1D and ATP6V1A and ATP6V1F and ATP6V1B2 and ATP6V1C1 and ATP6V1G2 and ATP6V1E2) or (ATP6V1H and ATP6V1D and ATP6V1A and ATP6V1F and ATP6V1C2 and ATP6V1B2 and ATP6V1G2 and ATP6V1E2) or (ATP6V1H and ATP6V1D and ATP6V1A and ATP6V1F and ATP6V1E1 and ATP6V1B2 and ATP6V1C1 and ATP6V1G2) or (ATP6V1H and ATP6V1D and ATP6V1A and ATP6V1B1 and ATP6V1F and ATP6V1E1 and ATP6V1G3 and ATP6V1C1) or (ATP6V1H and ATP6V1D and ATP6V1A and ATP6V1F and ATP6V1C2 and ATP6V1B2 and ATP6V1G3 and ATP6V1E2) or (ATP6V1H and ATP6V1D and ATP6V1A and ATP6V1B1 and ATP6V1F and ATP6V1E1 and ATP6V1C2 and ATP6V1G2) or (ATP6V1H and ATP6V1D and ATP6V1A and ATP6V1B1 and ATP6V1F and ATP6V1C2 and ATP6V1G2 and ATP6V1E2) or (ATP6V1H and ATP6V1D and ATP6V1A and ATP6V1B1 and ATP6V1F and ATP6V1E1 and ATP6V1C1 and ATP6V1G2) or (ATP6V1H and ATP6V1D and ATP6V1A and ATP6V1F and ATP6V1B2 and ATP6V1G3 and ATP6V1C1 and ATP6V1E2) or (ATP6V1H and ATP6V1D and ATP6V1A and ATP6V1F and ATP6V1E1 and ATP6V1B2 and ATP6V1G3 and ATP6V1C1) or (ATP6V1H and ATP6V1D and ATP6V1A and ATP6V1B1 and ATP6V1F and ATP6V1C1 and ATP6V1G2 and ATP6V1E2) or (ATP6V1H and ATP6V1D and ATP6V1A and ATP6V1B1 and ATP6V1F and ATP6V1G3 and ATP6V1C1 and ATP6V1E2) or (ATP6V1H and ATP6V1D and ATP6V1A and ATP6V1F and ATP6V1E1 and ATP6V1C2 and ATP6V1B2 and ATP6V1G3) or (ATP6V1H and ATP6V1D and ATP6V1A and ATP6V1F and ATP6V1E1 and ATP6V1C2 and ATP6V1B2 and ATP6V1G2) or (ATP6V1H and ATP6V1D and ATP6V1A and ATP6V1B1 and ATP6V1F and ATP6V1E1 and ATP6V1C2 and ATP6V1G3) or (ATP6V1H and ATP6V1D and ATP6V1A and ATP6V1B1 and ATP6V1F and ATP6V1C2 and ATP6V1G3 and ATP6V1E2) or (ATP6V1H and ATP6V1D and ATP6V1A and ATP6V1B1 and ATP6V1F and ATP6V1G1 and ATP6V1C2 and ATP6V1E2) or (ATP6V1H and ATP6V1D and ATP6V1A and ATP6V1B1 and ATP6V1F and ATP6V1E1 and ATP6V1G1 and ATP6V1C2) or (ATP6V1H and ATP6V1D and ATP6V1A and ATP6V1F and ATP6V1E1 and ATP6V1G1 and ATP6V1C2 and ATP6V1B2)) | 10224039, 12628346
MAR00099: Benzoate Transport (Diffusion) | benzoate [extracellular] <=> benzoate [cytosol] | several | 3.5.1.6 | - | -
MAR00100: Benzene Transporter, Endoplasmic Reticulum | benzoate [cytosol] => benzoate [endoplasmic reticulum] | several | - | - | - Closed in the default model.
MAR11297: Intracellular Transport of Benzoate | benzoate [cytosol] <=> benzoate [mitochondria] | several | - | - | -
MAR00120: Intracellular Transport | CDP-diacylglycerol-LD-PI pool [cytosol] => CDP-diacylglycerol-LD-PI pool [mitochondria] | several | 1.1.1.197 | - | - Closed in the default model.
MAR00127: Fatty Acid Intracellular Transport | (7Z,10Z,13Z,16Z,19Z)-docosapentaenoyl-CoA [cytosol] => (7Z,10Z,13Z,16Z,19Z)-docosapentaenoyl-CoA [peroxisome] | several | - | - | - Closed in the default model.
MAR00136: Crmp Hs Transport | ceramide-1P pool [cytosol] => ceramide-1P pool [extracellular] | several | 2.7.7.15 | - | 15585321 Closed in the default model.
MAR00138: Carnitine Transport Peroxisome to Mitochondria | 4,8-dimethylnonanoylcarnitine [peroxisome] => 4,8-dimethylnonanoylcarnitine [mitochondria] | several | - | - | 12814641, 15464416 Closed in the default model.
MAR00220: Bile Acid Intracellular Transport | glycochenodeoxycholate [peroxisome] <=> glycochenodeoxycholate [cytosol] | several | 1.14.19.1 | - | -
MAR01859 | glycochenodeoxycholate [cytosol] + lepidimoide [cytosol] => glycochenodeoxycholate [extracellular] + lepidimoide [extracellular] | several | - | - | - Closed in the default model.
MAR00219: Bile Acid Intracellular Transport | glycochenodeoxycholate [extracellular] <=> glycochenodeoxycholate [cytosol] | several | 1.14.19.1 | - | -
MAR00229: Dihydrofolate Reversible Mitochondrial Transport | dihydrofolate [cytosol] <=> dihydrofolate [mitochondria] | several | 2.8.2.2 | - | 11375437
MAR01051: Lipid, Flip-Flop Intracellular Transport | farnesyl-PP [peroxisome] => farnesyl-PP [cytosol] | several | 6.3.2.17 | - | 12840657 Closed in the default model.
MAR08970: Transport of Farnesyl Diphosphate into the Endoplasmic Reticulum | farnesyl-PP [cytosol] <=> farnesyl-PP [endoplasmic reticulum] | several | - | - | -
MAR01052: Lipid, Flip-Flop Intracellular Transport | farnesyl-PP [peroxisome] <=> farnesyl-PP [endoplasmic reticulum] | several | 6.3.2.17 | - | 12121718, 12840657, 14713247
MAR01056: Blood Group Intracellular Transport | Ley Glycolipid [extracellular] => Ley Glycolipid [cytosol] | several | - | - | - Closed in the default model.
MAR01060: Blood Group Intracellular Transport | Ley Glycolipid [Golgi apparatus] => Ley Glycolipid [cytosol] | several | - | - | - Closed in the default model.
MAR01076: Blood Group Intracellular Transport | Leb Glycolipid [extracellular] => Leb Glycolipid [cytosol] | several | - | - | - Closed in the default model.
MAR01078: Blood Group Intracellular Transport | Leb Glycolipid [Golgi apparatus] => Leb Glycolipid [cytosol] | several | 3.2.1.51 | - | - Closed in the default model.
MAR01348: Transport of Galactosyl Glucosyl Ceramide | Galactosyl Glucosyl Ceramide [cytosol] <=> Galactosyl Glucosyl Ceramide [Golgi apparatus] | several | 3.2.1.23 | - | -
MAR01349: Transport of Galactosyl Glucosyl Ceramide | Galactosyl Glucosyl Ceramide [cytosol] <=> Galactosyl Glucosyl Ceramide [lysosome] | several | 3.2.1.23 | - | -
MAR01368: Bile Acid Intracellular Transport | glycocholate [peroxisome] => glycocholate [cytosol] | several | - | - | - Closed in the default model.
MAR01852 | glycocholate [cytosol] + lepidimoide [cytosol] => glycocholate [extracellular] + lepidimoide [extracellular] | several | - | SLC10A1 | 15975683 Closed in the default model.
MAR08879 | glycocholate [extracellular] + HCO3- [cytosol] => glycocholate [cytosol] + HCO3- [extracellular] | several | - | SLCO1A2 or SLCO1B3 or SLCO1B1 | - Closed in the default model.
MAR01354: Bile Acid Intracellular Transport | glycocholate [extracellular] => glycocholate [cytosol] | several | 2.4.1.88 | - | - Closed in the default model.
MAR01369: Transport of Guanosine-5'-Diphosphate | GDP [cytosol] <=> GDP [Golgi apparatus] | several | 2.1.2.10 | - | -
MAR01385: Secretion of L-Glycerate | (S)-Glycerate [cytosol] => (S)-Glycerate [extracellular] | several | 1.2.3.5 | - | 9604805
MAR01438: Transport of Trans-Hexadec-2-Enoyl Coenzyme A | (2E)-hexadecenoyl-CoA [cytosol] <=> (2E)-hexadecenoyl-CoA [peroxisome] | several | - | - | -
MAR01444: H+/K+ Gastric/Non-Gastric P-ATPase And ABC ATPase | ATP [cytosol] + H2O [cytosol] + K+ [extracellular] => ADP [cytosol] + H+ [extracellular] + K+ [cytosol] + Pi [cytosol] | several | 3.6.3.10 | ATP4A and ATP4B | 2160952, 7900835 Closed in the default model.
MAR01447: Hydroxymethylglutaryl Coenzyme A Reversible Peroxisomal Transport | HMG-CoA [cytosol] => HMG-CoA [peroxisome] | several | - | - | 14713247 Closed in the default model.
MAR01461: H Transporter, Endoplasmic Reticulum | H+ [cytosol] => H+ [endoplasmic reticulum] | several | - | - | - Closed in the default model.
MAR01462: H Transporter, Peroxisome | H+ [cytosol] => H+ [peroxisome] | several | - | - | - Closed in the default model.
MAR01476: Lactose Transport from Golgi to Extracellular (Via Vesicle) | lactose [Golgi apparatus] => lactose [extracellular] | several | 1.14.13.9 | - | -
MAR01483: Transport of Lipoate  via Sodium Symport | ATP [cytosol] + H2O [cytosol] + lipoic acid [extracellular] + Na+ [extracellular] => ADP [cytosol] + H+ [cytosol] + lipoic acid [cytosol] + Na+ [cytosol] + Pi [cytosol] | several | - | SLC5A6 | 10329687, 10334869, 12646417, 15561972, 9516450
MAR01499: Lysophosphatidylcholine Transport | 2-lysolecithin pool [extracellular] <=> 2-lysolecithin pool [cytosol] | several | - | - | 9430701
MAR01514: Monoacylglycerol 2 Transport | 1-acylglycerol-3P pool [extracellular] <=> 1-acylglycerol-3P pool [cytosol] | several | 1.2.1.5 | - | 10344773
MAR01527: Sodium Transport (Uniport) | Na+ [extracellular] => Na+ [cytosol] | several | - | SLC5A1 or SLC5A5 or SLC5A3 | 10893432, 11024018, 11034615, 12679487, 12748858, 1372904, 15546855, 2490366, 7537337, 7789985, 8063771, 8559252, 8806637, 9341168 Closed in the default model.
MAR01528: Sodium/Ammonium Proton Antiporter | Na+ [cytosol] + NH4+ [extracellular] => Na+ [extracellular] + NH4+ [cytosol] | several | - | SLC9A3 or SLC9A1 or SLC9A2 | 10444453, 12845533, 2536298, 2581505, 7631746, 8199403, 8595899 Closed in the default model.
MAR01534: Transport of Ammonium ion via Proton Antiport | H+ [extracellular] + NH4+ [cytosol] <=> H+ [cytosol] + NH4+ [extracellular] | several | 2.7.4.6 | RHAG or RHBG | 10444453, 11024028, 12920597, 1417776, 14966114, 15284342, 8595899
MAR01561: Fatty Acid Intracellular Transport | octanoyl-CoA [cytosol] <=> octanoyl-CoA [peroxisome] | several | - | - | -
MAR01566: Oxalate Transport Out of Peroxisome | oxalate [peroxisome] => oxalate [cytosol] | several | 4.1.1.23 | - | 15240345 Closed in the default model.
MAR01582: Phosphatidate Transport, Nuclear | phosphatidate-LD-TAG pool [cytosol] => phosphatidate-LD-TAG pool [nucleus] | several | - | - | - Closed in the default model.
MAR01583: Phosphatidylcholine Flippase | ATP [cytosol] + H2O [cytosol] + PC-LD pool [mitochondria] => ADP [cytosol] + H+ [cytosol] + PC-LD pool [cytosol] + Pi [cytosol] | several | 3.6.3.1 | ATP10A | 10856717, 11353404
MAR00476 | ATP [cytosol] + H2O [cytosol] + PC-LD pool [cytosol] => ADP [cytosol] + H+ [cytosol] + PC-LD pool [extracellular] + Pi [cytosol] | several | - | ABCB4 or ABCA1 | 16858612 Closed in the default model.
MAR00734 | PC-LD pool [cytosol] <=> PC-LD pool [Golgi apparatus] | several | - | - | -
MAR07158: Transport of Phosphatidylcholine | PC-LD pool [cytosol] => PC-LD pool [extracellular] | several | - | - | -
MAR12096: Phosphatidylcholine Scramblase | PC-LD pool [cytosol] => PC-LD pool [nucleus] | several | - | - | - Closed in the default model.
MAR01617: Fatty Acid Transport via Diffusion | Phytanate [extracellular] <=> Phytanate [cytosol] | several | 1.14.99.1 | - | -
MAR01621: Phosphate Transport, Endoplasmic Reticulum | Pi [endoplasmic reticulum] <=> Pi [cytosol] | several | - | SLC37A4 | 11879177
MAR01626: Phosphate Transporter, Peroxisome | Pi [cytosol] <=> Pi [peroxisome] | several | 2.4.1.198 | - | -
MAR01645: Transport of Pristanal, Peroxisomal | 2(S)-pristanal [peroxisome] <=> 2(S)-pristanal [cytosol] | several | - | - | -
MAR01648: Transport of Pristanic Acid, Peroxisomal | pristanic acid [peroxisome] <=> pristanic acid [cytosol] | several | 1.13.11.27 | - | -
MAR11966: Transport (ATP-Dependent) into Extracellular Space | ATP [cytosol] + H2O [cytosol] + pristanic acid [cytosol] => ADP [cytosol] + H+ [cytosol] + Pi [cytosol] + pristanic acid [extracellular] | several | - | - | 9831619, 5555776, 23104810
MAR01698: Fatty Acid Retinol Efflux | retinyl-ester [cytosol] => retinyl-ester [extracellular] | several | - | - | 1503811
MAR01705: Fatty Acid Retinol Efflux (9-Cis) | Fatty Acid 9-Cis-Retinol [cytosol] => Fatty Acid 9-Cis-Retinol [extracellular] | several | - | - | 1503811 Closed in the default model.
MAR01712: Ser/Thr Transport (from Golgi to Lysosome) | Protein-Linked Serine Or Threonine Residue (O-Glycosylation Site) [Golgi apparatus] => Protein-Linked Serine Or Threonine Residue (O-Glycosylation Site) [lysosome] | several | - | - | 10811962, 11161786 Closed in the default model.
MAR01732: Bile Acid Intracellular Transport | taurocholate [peroxisome] => taurocholate [cytosol] | several | 3.2.1.26 | - | - Closed in the default model.
MAR01734: Bile Acid Intracellular Transport | taurochenodeoxycholate [peroxisome] => taurochenodeoxycholate [cytosol] | several | - | - | - Closed in the default model.
MAR01789: Thiamine Diphosphate Transport in via Anion Antiport, Mitochondria | 2 H2O [mitochondria] + thiamin-PP [cytosol] => 2 H2O [cytosol] + thiamin-PP [mitochondria] | several | - | - | 12014993
MAR01793: Thiamine Triphosphate Transport in via Anion Antiport | 3 H2O [extracellular] + thiamin-PPP [cytosol] => 3 H2O [cytosol] + thiamin-PPP [extracellular] | several | - | SLC19A1 | 10542220, 14770311
MAR01795: Fatty Acid Intracellular Transport | (5Z,8Z,11Z,14Z,17Z)-eicosapentaenoyl-CoA [cytosol] => (5Z,8Z,11Z,14Z,17Z)-eicosapentaenoyl-CoA [peroxisome] | several | - | - | - Closed in the default model.
MAR01824: 27 Hydroxy Cholesterol Transport | 26-hydroxycholesterol [endoplasmic reticulum] => 26-hydroxycholesterol [mitochondria] | several | - | - | - Closed in the default model.
MAR10455: Transport of 26-Hydroxycholesterol, Intracellular | 26-hydroxycholesterol [mitochondria] => 26-hydroxycholesterol [cytosol] | several | - | - | - Closed in the default model.
MAR11880: Transport of 26-Hydroxycholesterol, Extracellular Space, within Lipoproteins | 26-hydroxycholesterol [cytosol] => 26-hydroxycholesterol [extracellular] | several | - | - | 10998465
MAR01829: 24 Trihydroxy Cholesterol Transport | cholest-5-ene-3beta,7alpha,24(S)-triol [endoplasmic reticulum] <=> cholest-5-ene-3beta,7alpha,24(S)-triol [cytosol] | several | 6.2.1.7 | - | -
MAR01849: 24 Trihydroxy Cholesterol Transport | cholest-5-ene-3beta,7alpha,24(S)-triol [cytosol] <=> cholest-5-ene-3beta,7alpha,24(S)-triol [extracellular] | several | 6.2.1.7 | - | -
MAR01851: 25 Trihydroxy Cholesterol Transport | cholest-5-ene-3beta,7alpha,25-triol [endoplasmic reticulum] => cholest-5-ene-3beta,7alpha,25-triol [cytosol] | several | 6.2.1.7 | - | - Closed in the default model.
MAR01856: 25 Trihydroxy Cholesterol Transport | cholest-5-ene-3beta,7alpha,25-triol [cytosol] => cholest-5-ene-3beta,7alpha,25-triol [extracellular] | several | 6.2.1.7 | - | - Closed in the default model.
MAR01858: 27 Trihydroxy Cholesterol Transport | cholest-5-ene-3beta,7alpha,27-triol [endoplasmic reticulum] => cholest-5-ene-3beta,7alpha,27-triol [cytosol] | several | - | - | - Closed in the default model.
MAR01860: 27 Trihydroxy Cholesterol Transport | cholest-5-ene-3beta,7alpha,27-triol [cytosol] => cholest-5-ene-3beta,7alpha,27-triol [extracellular] | several | - | - | - Closed in the default model.
MAR02223: Transport Reaction | arachidonate [lysosome] => arachidonate [endoplasmic reticulum] | several | - | - | 11023036, 12739169, 12856180, 12883891, 1554704, 18021224, 4553030, 793184, 8725559, 8781017 Closed in the default model.
MAR02224: Transport Reaction | palmitate [lysosome] => palmitate [endoplasmic reticulum] | several | - | - | 11023036, 12739169, 12856180, 12883891, 1554704, 18021224, 4553030, 793184, 8725559, 8781017 Closed in the default model.
MAR02272: Solute Carrier Family 27 (Fatty Acid Transporter), Member 5 Tcdb:4.C.1.1.5 Tcdb:4.C.1.1.8 | stearidonic acid [lysosome] => stearidonic acid [endoplasmic reticulum] | several | - | SLC27A5 | 11023036, 12739169, 12856180, 12883891, 1554704, 18021224, 4553030, 793184, 8725559, 8781017 Closed in the default model.
MAR02273: Vesicular Transport | linoleate [lysosome] => linoleate [endoplasmic reticulum] | several | - | - | 11023036, 12739169, 12856180, 12883891, 1554704, 18021224, 4553030, 793184, 8725559, 8781017 Closed in the default model.
MAR02275: Postulated Transport Reaction | choloyl-CoA [endoplasmic reticulum] <=> choloyl-CoA [cytosol] | several | - | - | 10884298, 6469982
MAR01656 | choloyl-CoA [cytosol] => choloyl-CoA [peroxisome] | several | - | - | 10884298, 6469982 Closed in the default model.
MAR07758 | choloyl-CoA [cytosol] + H+ [inner mitochondria] => choloyl-CoA [mitochondria] + H+ [mitochondria] | several | - | DBI | -
MAR02283: Postulated Transport Reaction | 25(R)DHCA-CoA [endoplasmic reticulum] + ATP [endoplasmic reticulum] + H2O [endoplasmic reticulum] => 25(R)DHCA-CoA [peroxisome] + ADP [endoplasmic reticulum] + H+ [endoplasmic reticulum] + Pi [endoplasmic reticulum] | several | - | - | 12543708, 17034878 Closed in the default model.
MAR02290: Vesicular Transport | ATP [peroxisome] + H2O [peroxisome] + taurocholate [peroxisome] => ADP [peroxisome] + H+ [peroxisome] + Pi [peroxisome] + taurocholate [extracellular] | several | - | - | 12663868, 14716480, 15209530, 15297262, 1599411, 17416343, 9068608
MAR02298: Vesicular Transport | ATP [peroxisome] + H2O [peroxisome] + taurochenodeoxycholate [peroxisome] => ADP [peroxisome] + H+ [peroxisome] + Pi [peroxisome] + taurochenodeoxycholate [extracellular] | several | - | - | 15297262, 17416343 Closed in the default model.
MAR02316: Vesicular Transport | gamma-linolenate [lysosome] => gamma-linolenate [endoplasmic reticulum] | several | 3.1.1.13 | - | 11023036, 12739169, 12856180, 12883891, 1554704, 18021224, 4553030, 793184, 8725559, 8781017 Closed in the default model.
MAR02318: Vesicular Transport | oleate [lysosome] => oleate [endoplasmic reticulum] | several | 3.1.1.13 | - | 11023036, 12739169, 12856180, 12883891, 1554704, 18021224, 4553030, 793184, 8725559, 8781017 Closed in the default model.
MAR02320: Vesicular Transport | palmitolate [lysosome] => palmitolate [endoplasmic reticulum] | several | 3.1.1.13 | - | 11023036, 12739169, 12856180, 12883891, 1554704, 18021224, 4553030, 793184, 8725559, 8781017 Closed in the default model.
MAR02333: Vesicular Transport | linolenate [lysosome] => linolenate [endoplasmic reticulum] | several | - | - | 11023036, 12739169, 12856180, 12883891, 1554704, 18021224, 4553030, 793184, 8725559, 8781017 Closed in the default model.
MAR02335: Vesicular Transport | dihomo-gamma-linolenate [lysosome] => dihomo-gamma-linolenate [endoplasmic reticulum] | several | - | - | 11023036, 12739169, 12856180, 12883891, 1554704, 18021224, 4553030, 793184, 8725559, 8781017 Closed in the default model.